AGORA2 Enterococcus faecium UAA909: Propanoate metabolism
Organism: Enterococcus faecium UAA909
4 reactions and 4 genes.

1. Acetoacetyl Coenzyme A:Acetate Coa-Transferase (AACOAT), EC 6.2.1.16
   Acetoacetate + ATP + CoA -> Acetoacetyl-CoA + AMP + Diphosphate  (cytosol)
   Genes: unknown gene and SMK_RS12515

2. 2-Oxobutanoate formate lyase (OBTFL), EC 2.3.1.54
   2-Oxobutanoate + CoA -> Formate + Propanoyl-CoA  (cytosol)
   Genes: SMK_RS13735

3. Phosphate acetyltransferase (PTA2), EC 2.3.1.8
   phosphate + Propanoyl-CoA -> CoA + Propanoyl phosphate  (cytosol)
   Genes: SMK_RS08155

4. Propionate kinase (PPAKr), EC 2.7.2.1
   ADP + Propanoyl phosphate <-> ATP + Propionate  (cytosol)
   Genes: SMK_RS06500